Glycerophospholipid metabolism in an organism or community that the file does not name
Subsystem of UTEX (1) (iGEM-IISERP/Dry-Lab-2021), a genome-scale metabolic model of an organism or community that the file does not name. It holds 7 reactions and 6 genes.
The model file names no subsystems; reactions are grouped by the subsystem or pathway that their identifiers have in BiGG, VMH, KEGG or MetaCyc, so a group may be only a fragment of its pathway.

reaction | equation | compartment | EC | gene rule | PMID
glycerol-3-phosphate acyltransferase (C181) | Octadecenoyl-ACP + Glycerol-3-phosphate -> ACP + 1-octadec-9-enoyl-sn-glycerol 3-phosphate + H+ | cytoplasm | 2.3.1.15 | M744_06105 or M744_09300 | -
1-octadec-7-enoyl-sn-glycerol 3-phosphate O-acyltransferase (n-C181) | 1-octadec-9-enoyl-sn-glycerol 3-phosphate + Octadecenoyl-ACP -> ACP + pa1819 | cytoplasm | 2.3.1.51 | M744_09285 | -
CDP-diacylglycerol synthetase (n-C181) | pa1819 + H+ + CTP -> PPi + CDP-1,2-dioctadec-9-enoylglycerol | cytoplasm | 2.7.7.41 | M744_01010 | -
Phosphatidylglycerol synthase (n-C181) | CDP-1,2-dioctadec-9-enoylglycerol + Glycerol-3-phosphate -> H+ + CMP + cpdPGP1819 | cytoplasm | 2.7.8.5 | M744_07345 | -
phosphatidylglycerol phosphate phosphatase (n-C181) | H2O + cpdPGP1819 -> Phosphate + Phosphatidylglycerol (dioctadec-9-enoyl, n-C18:1) | cytoplasm | 3.1.3.27 | - | -
Phosphatidate phosphatase (n-C181) | pa1819 + H2O -> Phosphate + 12dgr1819 | cytoplasm | 3.1.3.4 | - | -
sn-Glycerol-3-phosphate:NADP+ 2-oxidoreductase | Glycerol-3-phosphate + NADP <-> H+ + NADPH + Glycerone-phosphate | cytoplasm | 1.1.1.94 | M744_03610 | -

Genes: M744_09285, M744_01010, M744_06105, M744_09300, M744_07345, M744_03610